One subsystem of filtered-Reactions.tbl (DriesClose/Validation-PaRMMoSaHN), a genome-scale metabolic model of an organism or community that the file does not name: 7 reactions and 4 genes.

- H+ + 2 Pyruvate => CO2 + ALCTT in the cytosol. pyruvate:pyruvate acetaldehydetransferase (decarboxylating) (EC 2.2.1.6, 4.1.3.18), encoded by EGBHEG_04425 or EGBHEG_05630 or EGBHEG_09930 or EGBHEG_23935.
- ALCTT + TPP <=> Pyruvate + 2-Hydroxyethyl-ThPP in the cytosol. 2-Acetolactate pyruvate-lyase (carboxylating) (EC 2.2.1.6, 4.1.3.18), encoded by EGBHEG_04425 or EGBHEG_05630 or EGBHEG_09930 or EGBHEG_23935.
- H+ + Pyruvate + TPP => CO2 + 2-Hydroxyethyl-ThPP in the cytosol. pyruvate:thiamin diphosphate acetaldehydetransferase (decarboxylating) (EC 2.2.1.6, 4.1.3.18), encoded by EGBHEG_04425 or EGBHEG_05630 or EGBHEG_09930 or EGBHEG_23935.
- 2-Hydroxyethyl-ThPP + 2-Oxobutyrate <=> TPP + 2-Aceto-2-hydroxybutanoate in the cytosol. (S)-2-Aceto-2-hydroxybutanoate pyruvate-lyase (carboxylating) (EC 2.2.1.6, 4.1.3.18), encoded by EGBHEG_04425 or EGBHEG_05630 or EGBHEG_09930 or EGBHEG_23935.
- TPP + (2S)-2-hydroxy-2-methyl-3-oxobutanoate <=> Pyruvate + 2-Hydroxyethyl-ThPP in the cytosol. (S)-2-Acetolactate pyruvate-lyase (carboxylating) (EC 2.2.1.6, 4.1.3.18), encoded by EGBHEG_04425 or EGBHEG_05630 or EGBHEG_09930 or EGBHEG_23935.
- H+ + Pyruvate + 2-Oxobutyrate => CO2 + 2-Aceto-2-hydroxybutanoate in the cytosol. pyruvate:2-oxobutanoate acetaldehydetransferase (decarboxylating) (EC 2.2.1.6, 4.1.3.18), encoded by EGBHEG_04425 or EGBHEG_05630 or EGBHEG_09930 or EGBHEG_23935.
- H+ + 2 Pyruvate => CO2 + (2S)-2-hydroxy-2-methyl-3-oxobutanoate in the cytosol. pyruvate:pyruvate acetaldehydetransferase (decarboxylating) (EC 2.2.1.6, 4.1.3.18), encoded by EGBHEG_04425 or EGBHEG_05630 or EGBHEG_09930 or EGBHEG_23935.

Subsystem: pyruvate fermentation to (R)-acetoin II